Reactions with no subsystem in Bacillus subtilis subsp. subtilis str. 168 (part 11 of 12)
Subsystem of Mergem of Model Exported from COBRA Toolbox translated to bigg (mergem v1.1.0) (felipeg210303/Bacillus_GEMs_Paper), a genome-scale metabolic model of Bacillus subtilis subsp. subtilis str. 168. It holds 915 reactions and 764 genes.

765. rxn09104
   H2O|Water|HO-|OH-|h2o + Phosphatidylglycerophosphate dihexadecanoyl|Phosphatidylglycerophosphate (dihexadecanoyl, n-C16:0) => H+|h+ + Phosphatidylglycerol dihexadecanoyl|Phosphatidylglycerol (dihexadecanoyl, n-C16:0) + Orthophosphate|Phosphate|Phosphoric acid|Orthophosphoric acid|phosphate|pi  (unknown or cytosol or extracellular)

766. rxn09212
   H2O|Water|HO-|OH-|h2o + L-Threonine O-3-phosphate|L-Threonine phosphate => H+|h+ + Orthophosphate|Phosphate|Phosphoric acid|Orthophosphoric acid|phosphate|pi + L-Threonine|2-Amino-3-hydroxybutyric acid|L-threonine|threonine|l-threonine  (unknown or cytosol or extracellular)

767. Threonine dehydratase biosynthetic (EC 4.3.1.19)
   L-Threonine|2-Amino-3-hydroxybutyric acid|L-threonine|threonine|l-threonine => 2-Oxobutanoate|2-Ketobutyric acid|2-Oxobutyric acid|2-Oxobutyrate|2-Oxobutanoic acid|alpha-Ketobutyric acid|alpha-Ketobutyrate|2-oxobutanoate + NH3|Ammonia|Ammonium|NH4+|NH4plus|nh4+  (unknown or cytosol or extracellular)
   Genes: ilvA [BSU21770]

768. 5'-nucleotidase (EC 3.1.3.5)|UDP-sugar hydrolase (EC 3.6.1.45)
   H2O|Water|HO-|OH-|h2o + UDP-N-acetyl-D-galactosamine => N-Acetyl-D-galactosamine 1-phosphate + UMP|Uridylic acid|Uridine monophosphate|Uridine 5'-monophosphate|5'Uridylic acid|ump  (unknown or cytosol or extracellular)
   Genes: yunD [BSU32370]

769. 5'-nucleotidase (EC 3.1.3.5)|UDP-sugar hydrolase (EC 3.6.1.45)
   H2O|Water|HO-|OH-|h2o + UDP-D-galactose|UDP-galactose|UDP-D-galactopyranose|UDPgalactose|udp-galactose => alpha-D-Galactose 1-phosphate|alpha-D-Galactopyranose 1-phosphate|alpha-D-Galactose1-phosphate|alpha-D-galactose-1-phosphate|alpha-D-galactose 1-phosphate + UMP|Uridylic acid|Uridine monophosphate|Uridine 5'-monophosphate|5'Uridylic acid|ump  (unknown or cytosol or extracellular)
   Genes: yunD [BSU32370]

770. UDP-glucose:alpha-D-galactose-1-phosphateuridylyltransferase
   alpha-D-Galactose 1-phosphate|alpha-D-Galactopyranose 1-phosphate|alpha-D-Galactose1-phosphate|alpha-D-galactose-1-phosphate|alpha-D-galactose 1-phosphate + UDP-glucose|UDPglucose|UDP-D-glucose|Uridine diphosphate glucose|UDP-alpha-D-glucose|udp-d-glucose <=> D-Glucose 1-phosphate|alpha-D-Glucose 1-phosphate|Cori ester|D-Glucose alpha-1-phosphate|alpha-D-Glucose-1-phosphate|D-Glucose1-phosphate|alpha-D-glucose-1-phosphate|D-glucose-1-phosphate|D-glucose 1-phosphate + UDP-D-galactose|UDP-galactose|UDP-D-galactopyranose|UDPgalactose|udp-galactose  (unknown or cytosol or extracellular)
   Genes: galT [BSU38190]

771. Glucose-1-phosphate thymidylyltransferase (EC 2.7.7.24)
   dTTP|Deoxythymidine triphosphate|Deoxythymidine 5'-triphosphate|TTP|ttp + D-Glucose 1-phosphate|alpha-D-Glucose 1-phosphate|Cori ester|D-Glucose alpha-1-phosphate|alpha-D-Glucose-1-phosphate|D-Glucose1-phosphate|alpha-D-glucose-1-phosphate|D-glucose-1-phosphate|D-glucose 1-phosphate => dTDP-glucose|dTDP-D-glucose|dTDPglucose|dTDP-alpha-D-glucose|dtdp-d-glucose + Pyrophosphate|Pyrophosphoric acid|Diphosphate|PPi|diphosphate|pyrophosphate  (unknown or cytosol or extracellular)
   Genes: spsI [BSU37840]

772. dTDPglucose4-epimerase
   dTDP-glucose|dTDP-D-glucose|dTDPglucose|dTDP-alpha-D-glucose|dtdp-d-glucose <=> dTDP-galactose  (unknown or cytosol or extracellular)
   Genes: galE [BSU38860]

773. dTDP-glucose 4,6-dehydratase (EC 4.2.1.46)
   dTDP-glucose|dTDP-D-glucose|dTDPglucose|dTDP-alpha-D-glucose|dtdp-d-glucose => dTDP-4-dehydro-6-deoxy-alpha-D-glucose|dTDP-4-oxo-6-deoxy-alpha-D-glucose|4,6-Dideoxy-4-oxo-dTDP-D-glucose|dTDP-4-oxo-6-deoxy-D-glucose|dTDP-4-dehydro-6-deoxy-D-glucose|dTDP-4-dehydro-6-deoxy-alpha-D-galactose|dTDP-4-dehydro-6-deoxy-D-galactose|dtdp-4-dehydro-6-deoxy-d-glucose + H2O|Water|HO-|OH-|h2o  (unknown or cytosol or extracellular)
   Genes: spsJ [BSU37830]

774. Neopullulanase (EC 3.2.1.135)
   5 H2O|Water|HO-|OH-|h2o + Dextrin => 6 D-Glucose|Grape sugar|alpha-D-Glucose|Dextrose|alpha-D-glucose|D-glucose|Glucose|glucose  (unknown or cytosol or extracellular)
   Genes: mdxL [BSU34560]

775. heme A synthase, cytochrome oxidase biogenesis protein Cox15-CtaA
   Heme O|hemeO|heme o + Oxygen|O2|o2|dioxygen <=> H2O|Water|HO-|OH-|h2o + Heme A|hemeA  (unknown or cytosol or extracellular)
   Genes: ctaA [BSU14870]

776. Diacylglycerol kinase (EC 2.7.1.107), EC 3.1.3.4
   1,2-diisotetradecanoyl-sn-glycerol 3-phosphate + H2O|Water|HO-|OH-|h2o => 1,2-Diisotetradecanoyl-sn-glycerol + H+|h+ + Orthophosphate|Phosphate|Phosphoric acid|Orthophosphoric acid|phosphate|pi  (unknown or cytosol or extracellular)
   Genes: unpK [BSU25310]

777. Diacylglycerol kinase (EC 2.7.1.107)
   1,2-Diisotetradecanoyl-sn-glycerol + ATP|Adenosine 5'-triphosphate|atp => 1,2-diisotetradecanoyl-sn-glycerol 3-phosphate + ADP|Adenosine 5'-diphosphate|adp  (unknown or cytosol or extracellular)
   Genes: unpK [BSU25310]

778. isoheptadecanoyl-Phosphatidylglycerophosphate phosphohydrolase, EC 3.1.3.27
   Diisoheptadecanoylphosphatidylglycerophosphate + H2O|Water|HO-|OH-|h2o => Diisoheptadecanoylphosphatidylglycerol + H+|h+ + Orthophosphate|Phosphate|Phosphoric acid|Orthophosphoric acid|phosphate|pi  (unknown or cytosol or extracellular)

779. anteisoheptadecanoyl-Phosphatidylglycerophosphate phosphohydrolase, EC 3.1.3.27
   Dianteisoheptadecanoylphosphatidylglycerophosphate + H2O|Water|HO-|OH-|h2o => Dianteisoheptadecanoylphosphatidylglycerol + H+|h+ + Orthophosphate|Phosphate|Phosphoric acid|Orthophosphoric acid|phosphate|pi  (unknown or cytosol or extracellular)

780. isotetradecanoyl-Phosphatidylglycerophosphate phosphohydrolase, EC 3.1.3.27
   Diisotetradecanoylphosphatidylglycerophosphate + H2O|Water|HO-|OH-|h2o => Diisotetradecanoylphosphatidylglycerol + H+|h+ + Orthophosphate|Phosphate|Phosphoric acid|Orthophosphoric acid|phosphate|pi  (unknown or cytosol or extracellular)

781. isopentadecanoyl-Phosphatidylglycerophosphate phosphohydrolase, EC 3.1.3.27
   Diisopentadecanoylphosphatidylglycerophosphate + H2O|Water|HO-|OH-|h2o => Diisopentadecanoylphosphatidylglycerol + H+|h+ + Orthophosphate|Phosphate|Phosphoric acid|Orthophosphoric acid|phosphate|pi  (unknown or cytosol or extracellular)

782. anteisopentadecanoyl-Phosphatidylglycerophosphate phosphohydrolase, EC 3.1.3.27
   Dianteisopentadecanoylphosphatidylglycerophosphate + H2O|Water|HO-|OH-|h2o => Dianteisopentadecanoylphosphatidylglycerol + H+|h+ + Orthophosphate|Phosphate|Phosphoric acid|Orthophosphoric acid|phosphate|pi  (unknown or cytosol or extracellular)

783. isohexadecanoyl-Phosphatidylglycerophosphate phosphohydrolase, EC 3.1.3.27
   Diisohexadecanoylphosphatidylglycerophosphate + H2O|Water|HO-|OH-|h2o => Diisohexadecanoylphosphatidylglycerol + H+|h+ + Orthophosphate|Phosphate|Phosphoric acid|Orthophosphoric acid|phosphate|pi  (unknown or cytosol or extracellular)

784. protoheme,hydrogen-donor:oxygenoxidoreductase(beta-methene-oxidizing,hydroxylating)
   4 Oxygen|O2|o2|dioxygen + Heme|Haem|Protoheme|Heme B|Protoheme IX|protoheme + 5 Reducedacceptor => 15-Oxo-beta-bilirubin + 5 Acceptor + Formaldehyde|Methanal|Oxomethane|Oxomethylene|Methylene oxide|Formalin|formaldehyde + Fe2+|Fe(II)|Ferrous ion|Iron(2+) + 4 H2O|Water|HO-|OH-|h2o  (unknown or cytosol or extracellular)
   Genes: hmoA [BSU07150]

785. protoheme,donor:oxygenoxidoreductase(mycobilin-producing)
   3 Oxygen|O2|o2|dioxygen + Heme|Haem|Protoheme|Heme B|Protoheme IX|protoheme + 3 Reducedacceptor => 3 Acceptor + Fe2+|Fe(II)|Ferrous ion|Iron(2+) + 3 H2O|Water|HO-|OH-|h2o + Mycobilina  (unknown or cytosol or extracellular)
   Genes: hmoB [BSU10100]

786. protoheme,donor:oxygenoxidoreductase(mycobilin-producing)
   3 Oxygen|O2|o2|dioxygen + Heme|Haem|Protoheme|Heme B|Protoheme IX|protoheme + 3 Reducedacceptor => 3 Acceptor + Fe2+|Fe(II)|Ferrous ion|Iron(2+) + 3 H2O|Water|HO-|OH-|h2o + Mycobilinb  (unknown or cytosol or extracellular)
   Genes: hmoB [BSU10100]

787. harderohemeIIIandCO2and2h2Oproduction
   Fe-coproporphyrinIII | CoprohemeIII + H2O2|Hydrogen peroxide|Oxydol|Hydrogenperoxide|h2o2 => HarderohemeIII + CO2|Carbon dioxide|co2 + 2 H2O|Water|HO-|OH-|h2o  (unknown or cytosol or extracellular)
   Genes: lplJ [BSU10250]

788. tRNA(N6-dimethylallyladenosine):sulfur-donor,S-adenosyl-L-methionineC2-methylthiotransferase
   2 S-Adenosyl-L-methionine|S-Adenosylmethionine|Acylcarnitine|S-adenosyl-L-methionine|AdoMet|SAM|s-adenosyl-l-methionine + Sulfurdonor + tRNAcontaining6-isopentenyladenosine => 2-Methylthio-N6-dimethylallyladenineintRNA + S-Adenosyl-L-homocysteine|S-Adenosylhomocysteine|S-adenosyl-L-homocysteine|s-adenosyl-homocysteine + 5'-Deoxyadenosine + L-Methionine|Methionine|L-2-Amino-4methylthiobutyric acid|2-Amino-4-(methylthio)butyric acid|L-methionine|methionine|l-methionine  (unknown or cytosol or extracellular)
   Genes: miaB [BSU17010]

789. NADh:ubiquinoneoxidoreductase
   NADH|DPNH|Nicotinamide adenine dinucleotide - reduced|Nicotinamideadeninedinucleotide-reduced|nadh + Ubiquinone => 5 H+|h+ + NAD+|NAD|Nicotinamide adenine dinucleotide|DPN|Diphosphopyridine nucleotide|Nadide|Nicotinamideadeninedinucleotide|nad + Ubiquinol  (unknown or cytosol or extracellular)
   Genes: ndhF [BSU01830] or ndh [BSU12290] or yumB [BSU32100] or yutJ [BSU32200]

790. [glycinecleavagesystemh]-N6-octanoyl-L-lysine:[lipoyl-carrierproteinE2]-L-lysineoctanoyltransferase
   [GlycinecleavagesystemH]-N6-octanoyl-L-lysine | [GcvH]-N6-octanoyl-L-lysine | [GCSH]-N6-octanoyl-L-lysine + Lipoyl-carrierproteinE2 | [Lipoyl-carrierproteinE2]-L-lysine | [E2protein]-L-lysine => [Lipoyl-carrierproteinE2]-N6-octanoyl-L-lysine | [E2protein]-N6-octanoyl-L-lysine + GlycinecleavagesystemH | [GlycinecleavagesystemH]-L-lysine | [GcvH]-L-lysine | [GCSH]-L-lysine  (unknown or cytosol or extracellular)
   Genes: lipA [BSU32330]

791. Phosphate:acyl-ACP acyltransferase PlsX;Acyl-phosphate:glycerol-3-phosphate O-acyltransferase PlsY(BSU18070), EC 2.3.1.15
   fa1coa|Iso-C14:0 CoA Isotetradecanoyl-CoA + sn-Glycerol 3-phosphate|Glycerophosphoric acid|sn-Gro-1-P|Glycerol-3-phosphate|Glycerol 3-phosphate|Glycerol3-phosphate|glycerol-3-phosphate|glycerol 3-phosphate|GLYC-3-P|D-Glycerol 1-phosphate|Glycerol 1-phosphate|sn-Glycerol 1-phosphate|L-Glycerol 1-phosphate => 1-isotetradecanoyl-sn-glycerol 3-phosphate + CoA|Coenzyme A|CoA-SH|CoenzymeA|coA|coenzyme a  (unknown or cytosol or extracellular)
   Genes: plsX [BSU15890] and plsY [BSU18070]

792. 1-acyl-sn-glycerol-3-phosphate acyltransferase (EC 2.3.1.51)
   1-isotetradecanoyl-sn-glycerol 3-phosphate + fa1coa|Iso-C14:0 CoA Isotetradecanoyl-CoA => 1,2-diisotetradecanoyl-sn-glycerol 3-phosphate + CoA|Coenzyme A|CoA-SH|CoenzymeA|coA|coenzyme a  (unknown or cytosol or extracellular)
   Genes: plsC [BSU09540]

793. Alkanesulfonate monooxygenase (EC 1.14.14.5)
   flavin mononucleotide reduced|Reduced FMN|FMNH2|ReducedFMN|fmnh2 + hexanesulfonate + Oxygen|O2|o2|dioxygen => FMN|Riboflavin-5-phosphate|Flavin mononucleotide|flavin mononucleotide|fmn + H2O|Water|HO-|OH-|h2o + Sulfite|Hydrogen sulfite|HSO3-|Sulfite (HSO3)-|Bisulfite|sulfite|H2SO3 + hexanal  (unknown or cytosol or extracellular)
   Genes: ssuD [BSU08860]

794. CDP-diacylglycerol--serine O-phosphatidyltransferase (EC 2.7.8.8)
   CDP-1,2-ditetradecanoylglycerol + L-Serine|L-2-Amino-3-hydroxypropionic acid|L-3-Hydroxy-alanine|L-serine|Serine|l-serine|2-Amino-3-hydroxypropionic acid|3-Hydroxyalanine|serine|DL-Serine => CMP|Cytidine-5'-monophosphate|Cytidylic acid|cmp + H+|h+ + phosphatidylserine ditetradecanoyl  (unknown or cytosol or extracellular)
   Genes: pssA [BSU02270]

795. CDP-diacylglycerol--serine O-phosphatidyltransferase (EC 2.7.8.8)
   CDP-1,2-dioctadecanoylglycerol + L-Serine|L-2-Amino-3-hydroxypropionic acid|L-3-Hydroxy-alanine|L-serine|Serine|l-serine|2-Amino-3-hydroxypropionic acid|3-Hydroxyalanine|serine|DL-Serine => CMP|Cytidine-5'-monophosphate|Cytidylic acid|cmp + H+|h+ + phosphatidylserine dioctadecanoyl|phosphatidylserine (dioctadecanoyl, n-C18:0)  (unknown or cytosol or extracellular)
   Genes: pssA [BSU02270]

796. Glucosamine-1-phosphate N-acetyltransferase (EC 2.3.1.157)|N-acetylglucosamine-1-phosphate uridyltransferase (EC 2.7.7.23)
   Acetyl-CoA|Acetyl coenzyme A|acetyl-coA|acetyl-CoA|acetyl-coa + alpha-D-Glucosamine 1-phosphate|D-Glucosamine 1-phosphate|D-Glucosamine1-phosphate|D-glucosamine 1-phosphate => CoA|Coenzyme A|CoA-SH|CoenzymeA|coA|coenzyme a + H+|h+ + N-Acetyl-D-glucosamine 1-phosphate|N-Acetyl-alpha-D-glucosamine 1-phosphate|N-Acetyl-D-glucosamine1-phosphate|N-acetyl-alpha-D-glucosamine 1-phosphate  (unknown or cytosol or extracellular)
   Genes: glmU [BSU00500]

797. N-hydroxyarylamine O-acetyltransferase (EC 2.3.1.118)
   Acetyl-CoA|Acetyl coenzyme A|acetyl-coA|acetyl-CoA|acetyl-coa + N-Hydroxyarylamine|Hydroxylaminobenzene|(Hydroxyamino)benzene => CoA|Coenzyme A|CoA-SH|CoenzymeA|coA|coenzyme a + N-Acetoxyarylamine  (unknown or cytosol or extracellular)
   Genes: yvcN [BSU34730]

798. acetyl-CoA:malonyl-[acyl-carrierprotein]C-acetyltransferase(decarboxylating)
   Acetyl-CoA|Acetyl coenzyme A|acetyl-coA|acetyl-CoA|acetyl-coa + Malonyl-[acyl-carrier protein]|malonyl-[acyl-carrier protein]|Malonyl-acyl-carrierprotein- => Acetoacetyl-[acp]|Acetoacetyl-[acyl-carrier protein]|Acetoacetyl-ACP|acetoacetyl-acp + CO2|Carbon dioxide|co2 + CoA|Coenzyme A|CoA-SH|CoenzymeA|coA|coenzyme a  (unknown or cytosol or extracellular)
   Genes: fabHB [BSU10170] and fabHA [BSU11330]

799. acetyl-CoA:(3S)-3,6-diaminohexanoateN6-acetyltransferase
   (3S)-3,6-Diaminohexanoate|L-beta-Lysine + Acetyl-CoA|Acetyl coenzyme A|acetyl-coA|acetyl-CoA|acetyl-coa => (3S)-6-Acetamido-3-aminohexanoate + CoA|Coenzyme A|CoA-SH|CoenzymeA|coA|coenzyme a  (unknown or cytosol or extracellular)
   Genes: kamB [BSU19700]

800. spermine/spermidine acetyltransferase, EC 2.3.1.57
   2 Acetyl-CoA|Acetyl coenzyme A|acetyl-coA|acetyl-CoA|acetyl-coa + Spermine|N,N'-Bis(3-aminopropyl)-1,4-butanediamine|SPRM => 2 CoA|Coenzyme A|CoA-SH|CoenzymeA|coA|coenzyme a + 2 H+|h+ + N1,N12-Diacetylspermine  (unknown or cytosol or extracellular)
   Genes: bltD [BSU26600]

801. acyl-[acyl-carrier-protein]:malonyl-[acyl-carrier-protein]C-acyltransferase(decarboxylating)
   Acyl-[acyl-carrierprotein] + Malonyl-[acyl-carrier protein]|malonyl-[acyl-carrier protein]|Malonyl-acyl-carrierprotein- => 3-Oxoacyl-[acyl-carrierprotein] + Acyl-carrier protein|ACP|[Acyl-carrier protein]|Holo-[acyl-carrie-protein]|acyl carrier protein|acylcarrierprotein + CO2|Carbon dioxide|co2  (unknown or cytosol or extracellular)
   Genes: dck [BSU00140]

802. ITP:D-tagatose6-phosphate1-phosphotransferase
   ITP|Inosine 5'-triphosphate|Inosine triphosphate|Inosine tripolyphosphate + D-Tagatose 6-phosphate|D-tagatose 6-phosphate => H+|h+ + IDP|Inosine 5'-diphosphate|Inosine diphosphate + D-Tagatose 1,6-bisphosphate|D-tagatose 1,6-bisphosphate|D-Tagatose 1,6-biphosphate  (unknown or cytosol or extracellular)
   Genes: pfkA [BSU29190]

803. Nucleoside diphosphate kinase (EC 2.7.4.6)
   ATP|Adenosine 5'-triphosphate|atp + IDP|Inosine 5'-diphosphate|Inosine diphosphate => ADP|Adenosine 5'-diphosphate|adp + ITP|Inosine 5'-triphosphate|Inosine triphosphate|Inosine tripolyphosphate  (unknown or cytosol or extracellular)
   Genes: ndk [BSU22730]

804. R01069
   D-Tagatose 1,6-bisphosphate|D-tagatose 1,6-bisphosphate|D-Tagatose 1,6-biphosphate => Glycerone phosphate|Dihydroxyacetone phosphate|Dihydroxyacetonephosphate|glycerone-phosphate|glycerone phosphate|dihydroxy-acetone-phosphate + (2R)-2-Hydroxy-3-(phosphonooxy)-propanal|D-Glyceraldehyde 3-phosphate|Glyceraldehyde 3-phosphate|Glyceraldehyde3-phosphate|D-glyceraldehyde-3-phosphate|D-glyceraldehyde 3-phosphate|Glyceraldehyde-3-phosphate|glyceraldehyde-3-phosphate  (unknown or cytosol or extracellular)

805. Cell envelope-associated transcriptional attenuator LytR-CpsA-Psr, subfamily F2 (as in PMID19099556)
   24 D-Alanine|D-2-Aminopropionic acid|D-Ala|D-alanine|d-alanine + 24 ATP|Adenosine 5'-triphosphate|atp + Isopentadecanoyllipoteichoic acid (n=24), linked, unsubstituted => 24 AMP|Adenosine 5'-monophosphate|Adenylic acid|Adenylate|5'-AMP|5'-Adenylic acid|5'-Adenosine monophosphate|Adenosine 5'-phosphate|amp + Isopentadecanoyllipoteichoic acid (n=24), linked, D-alanine substituted + 24 Pyrophosphate|Pyrophosphoric acid|Diphosphate|PPi|diphosphate|pyrophosphate  (unknown or cytosol or extracellular)
   Genes: tagV [BSU35520]

806. Cell envelope-associated transcriptional attenuator LytR-CpsA-Psr, subfamily F2 (as in PMID19099556)
   24 D-Alanine|D-2-Aminopropionic acid|D-Ala|D-alanine|d-alanine + 24 ATP|Adenosine 5'-triphosphate|atp + Isotetradecanoyllipoteichoic acid (n=24), linked, unsubstituted => 24 AMP|Adenosine 5'-monophosphate|Adenylic acid|Adenylate|5'-AMP|5'-Adenylic acid|5'-Adenosine monophosphate|Adenosine 5'-phosphate|amp + Isotetradecanoyllipoteichoic acid (n=24), linked, D-alanine substituted + 24 Pyrophosphate|Pyrophosphoric acid|Diphosphate|PPi|diphosphate|pyrophosphate  (unknown or cytosol or extracellular)
   Genes: tagV [BSU35520]

807. L-alanine:L-anticapsinligase(ADP-forming)
   L-Alanine|L-2-Aminopropionic acid|L-alpha-Alanine|L-alanine|ALA|l-alanine + L-Anticapsin | Anticapsin + ATP|Adenosine 5'-triphosphate|atp => Bacilysin + ADP|Adenosine 5'-diphosphate|adp + Orthophosphate|Phosphate|Phosphoric acid|Orthophosphoric acid|phosphate|pi  (unknown or cytosol or extracellular)
   Genes: bacC [BSU37720]

808. Proline/sodium symporter PutP (TC 2.A.21.2.1)|Propionate/sodium symporter;Sodium/proline symporter(BSU06660)
   Sodium|Na+|na+, extracellular + L-Proline|2-Pyrrolidinecarboxylic acid|L-proline|l-proline, extracellular <=> Sodium|Na+|na+ + L-Proline|2-Pyrrolidinecarboxylic acid|L-proline|l-proline  (unknown or cytosol or extracellular)
   Genes: opuE [BSU06660] or putP [BSU03220]

809. (S)-2-Acetolactatemethylmutase
   (S)-2-Acetolactate <=> 3-Hydroxy-3-methyl-2-oxobutanoic acid|3-Hydroxy-3-methyl-2-oxobutanoate|2-Oxo-3-hydroxyisovalerate  (unknown or cytosol or extracellular)
   Genes: guaA [BSU06360]

810. Teichoic acid export ATP-binding protein Tagh (EC 3.6.3.40);Teichoic acid translocation permease protein TagG(BSU35710)
   45(Glucosyl-phosphoglyceryl)-N-Acetyl-beta-D-mannosaminyl-1,4-N-acetyl-D-glucosaminyldiphosphoundecaprenol|Prenol-45n teichoic acid-glucose substituted + Peptidoglycan polymer (n-1 subunits) <=> glycerol teichoic acid (n=45), linked, glucose substituted + di-trans,poly-cis-Undecaprenylphosphate | Undecaprenylphosphate | ditrans,octacis-Undecaprenylphosphate  (unknown or cytosol or extracellular)
   Genes: tagH [BSU35700] and tagG [BSU35710]

811. Teichoic acid export ATP-binding protein Tagh (EC 3.6.3.40);Teichoic acid translocation permease protein TagG(BSU35710)
   45(Alanyl-phosphoglyceryl)-N-Acetyl-beta-D-mannosaminyl-1,4-N-acetyl-D-glucosaminyldiphosphoundecaprenol|Prenol-45n teichoic acid-alanine substituted + Peptidoglycan polymer (n-1 subunits) <=> glycerol teichoic acid (n=45), linked, D-ala substituted + di-trans,poly-cis-Undecaprenylphosphate | Undecaprenylphosphate | ditrans,octacis-Undecaprenylphosphate  (unknown or cytosol or extracellular)
   Genes: tagH [BSU35700] and tagG [BSU35710]

812. Cell envelope-associated transcriptional attenuator LytR-CpsA-Psr, subfamily F2 (as in PMID19099556)
   24 D-Alanine|D-2-Aminopropionic acid|D-Ala|D-alanine|d-alanine + Anteisoheptadecanoyllipoteichoic acid (n=24), linked, unsubstituted + 24 ATP|Adenosine 5'-triphosphate|atp => 24 AMP|Adenosine 5'-monophosphate|Adenylic acid|Adenylate|5'-AMP|5'-Adenylic acid|5'-Adenosine monophosphate|Adenosine 5'-phosphate|amp + Anteisoheptadecanoyllipoteichoic acid (n=24), linked, D-alanine substituted + 24 Pyrophosphate|Pyrophosphoric acid|Diphosphate|PPi|diphosphate|pyrophosphate  (unknown or cytosol or extracellular)
   Genes: tagV [BSU35520]

813. Cell envelope-associated transcriptional attenuator LytR-CpsA-Psr, subfamily F2 (as in PMID19099556)
   24 D-Alanine|D-2-Aminopropionic acid|D-Ala|D-alanine|d-alanine + 24 ATP|Adenosine 5'-triphosphate|atp + Isoheptadecanoyllipoteichoic acid (n=24), linked, unsubstituted => 24 AMP|Adenosine 5'-monophosphate|Adenylic acid|Adenylate|5'-AMP|5'-Adenylic acid|5'-Adenosine monophosphate|Adenosine 5'-phosphate|amp + Isoheptadecanoyllipoteichoic acid (n=24), linked, D-alanine substituted + 24 Pyrophosphate|Pyrophosphoric acid|Diphosphate|PPi|diphosphate|pyrophosphate  (unknown or cytosol or extracellular)
   Genes: tagV [BSU35520]

814. Cell envelope-associated transcriptional attenuator LytR-CpsA-Psr, subfamily F2 (as in PMID19099556)
   24 D-Alanine|D-2-Aminopropionic acid|D-Ala|D-alanine|d-alanine + 24 ATP|Adenosine 5'-triphosphate|atp + Stearoyllipoteichoic acid (n=24), linked, unsubstituted => 24 AMP|Adenosine 5'-monophosphate|Adenylic acid|Adenylate|5'-AMP|5'-Adenylic acid|5'-Adenosine monophosphate|Adenosine 5'-phosphate|amp + 24 Pyrophosphate|Pyrophosphoric acid|Diphosphate|PPi|diphosphate|pyrophosphate + Stearoyllipoteichoic acid (n=24), linked, D-alanine substituted  (unknown or cytosol or extracellular)
   Genes: tagV [BSU35520]

815. Cell envelope-associated transcriptional attenuator LytR-CpsA-Psr, subfamily F2 (as in PMID19099556)
   24 D-Alanine|D-2-Aminopropionic acid|D-Ala|D-alanine|d-alanine + 24 ATP|Adenosine 5'-triphosphate|atp + Myristoyllipoteichoic acid (n=24), linked, unsubstituted => 24 AMP|Adenosine 5'-monophosphate|Adenylic acid|Adenylate|5'-AMP|5'-Adenylic acid|5'-Adenosine monophosphate|Adenosine 5'-phosphate|amp + 2 H+|h+ + Myristoyllipoteichoic acid (n=24), linked, D-alanine substituted + 24 Pyrophosphate|Pyrophosphoric acid|Diphosphate|PPi|diphosphate|pyrophosphate  (unknown or cytosol or extracellular)
   Genes: tagV [BSU35520]

816. Cell envelope-associated transcriptional attenuator LytR-CpsA-Psr, subfamily F2 (as in PMID19099556)
   24 D-Alanine|D-2-Aminopropionic acid|D-Ala|D-alanine|d-alanine + 24 ATP|Adenosine 5'-triphosphate|atp + Palmitoyllipoteichoic acid (n=24), linked, unsubstituted => 24 AMP|Adenosine 5'-monophosphate|Adenylic acid|Adenylate|5'-AMP|5'-Adenylic acid|5'-Adenosine monophosphate|Adenosine 5'-phosphate|amp + Palmitoyllipoteichoic acid (n=24), linked, D-alanine substituted + 24 Pyrophosphate|Pyrophosphoric acid|Diphosphate|PPi|diphosphate|pyrophosphate  (unknown or cytosol or extracellular)
   Genes: tagV [BSU35520]

817. Thiamine-monophosphate kinase (EC 2.7.4.16)
   ATP|Adenosine 5'-triphosphate|atp + Thiamin monophosphate|Thiamine monophosphate|Thiamin phosphate|Thiamine phosphate|TMP|Thiaminmonophosphate|thiamine monophosphate|thiamine-phosphate => ADP|Adenosine 5'-diphosphate|adp + Thiamin diphosphate|Thiamine diphosphate|Thiamin pyrophosphate|TPP|ThPP|Thiaminediphosphate  (unknown or cytosol or extracellular)
   Genes: thiL [BSU05900]

818. Xanthine/uracil/thiamine/ascorbate permease family protein;Cytosine/purine/uracil/thiamine/allantoin permease family protein(BSU36470)
   H+|h+, extracellular + Thiamin|Thiamine|Vitamin B1|Aneurin|Antiberiberi factor|thiamine|THI, extracellular => H+|h+ + Thiamin|Thiamine|Vitamin B1|Aneurin|Antiberiberi factor|thiamine|THI  (unknown or cytosol or extracellular)
   Genes: pucI [BSU36470] or pbuG [BSU06370] or pbuO [BSU29990]

819. Phosphoglucosamine mutase (EC 5.4.2.10)
   alpha-D-Glucosamine 1-phosphate|D-Glucosamine 1-phosphate|D-Glucosamine1-phosphate|D-glucosamine 1-phosphate <=> D-Glucosamine 6-phosphate|D-Glucosamine phosphate|D-Glucosamine6-phosphate|D-glucosamine 6-phosphate|d-glucosamine-6-phosphate  (unknown or cytosol or extracellular)
   Genes: glmM [BSU01770]

820. sn-glycerol3-phosphate:quinoneoxidoreductase
   sn-Glycerol 3-phosphate|Glycerophosphoric acid|sn-Gro-1-P|Glycerol-3-phosphate|Glycerol 3-phosphate|Glycerol3-phosphate|glycerol-3-phosphate|glycerol 3-phosphate|GLYC-3-P|D-Glycerol 1-phosphate|Glycerol 1-phosphate|sn-Glycerol 1-phosphate|L-Glycerol 1-phosphate + Quinone => Glycerone phosphate|Dihydroxyacetone phosphate|Dihydroxyacetonephosphate|glycerone-phosphate|glycerone phosphate|dihydroxy-acetone-phosphate + Hydroquinone;  (unknown or cytosol or extracellular)
   Genes: glpD [BSU09300]

821. NADPh-dependent glyceraldehyde-3-phosphate dehydrogenase (EC 1.2.1.13)
   3-Phospho-D-glyceroyl phosphate|1,3-Bisphospho-D-glycerate|(R)-2-Hydroxy-3-(phosphonooxy)-1-monoanhydride with phosphoric propanoic acid|3-Phospho-D-glyceroylphosphate|3-phospho-D-glyceroyl phosphate|3-phospho-d-glyceroyl-phosphate + NADPH|TPNH|Nicotinamide adenine dinucleotide phosphate - reduced|Nicotinamideadeninedinucleotidephosphate-reduced|nadph => (2R)-2-Hydroxy-3-(phosphonooxy)-propanal|D-Glyceraldehyde 3-phosphate|Glyceraldehyde 3-phosphate|Glyceraldehyde3-phosphate|D-glyceraldehyde-3-phosphate|D-glyceraldehyde 3-phosphate|Glyceraldehyde-3-phosphate|glyceraldehyde-3-phosphate + NADP+|NADP|Nicotinamide adenine dinucleotide phosphate|beta-Nicotinamide adenine dinucleotide phosphate|TPN|Triphosphopyridine nucleotide|Nicotinamide adenine dinucleotide phosphate -|Nicotinamideadeninedinucleotidephosphate|nadp + Orthophosphate|Phosphate|Phosphoric acid|Orthophosphoric acid|phosphate|pi  (unknown or cytosol or extracellular)
   Genes: gapB [BSU29020]

822. Ferredoxin:NADP+oxidoreductase
   NADPH|TPNH|Nicotinamide adenine dinucleotide phosphate - reduced|Nicotinamideadeninedinucleotidephosphate-reduced|nadph + 2 Oxidized ferredoxin|Oxidizedferredoxin => H+|h+ + NADP+|NADP|Nicotinamide adenine dinucleotide phosphate|beta-Nicotinamide adenine dinucleotide phosphate|TPN|Triphosphopyridine nucleotide|Nicotinamide adenine dinucleotide phosphate -|Nicotinamideadeninedinucleotidephosphate|nadp + 2 Reduced ferredoxin|Reducedferredoxin  (unknown or cytosol or extracellular)
   Genes: ffoR [BSU03270] or trxBB [BSU32110]

823. (E)-4-hydroxy-3-methylbut-2-en-1-yl-diphosphate:oxidizedferredoxinoxidoreductase(hydrating)
   2-C-Methyl-D-erythritol 2,4-cyclodiphosphate|3-Methyl-1,2,3,4-tetrahydroxybutane-1,3-cyclic bisphosphate|2-C-methyl-D-erythritol 2,4-cyclodiphosphate|2-C-methyl-D-erythritol2-4-cyclodiphosphate|2-c-methyl-d-erythritol-2,4-cyclodiphosphate + 2 Reduced ferredoxin|Reducedferredoxin => 1-Hydroxy-2-methyl-2-butenyl 4-diphosphate|(E)-4-Hydroxy-3-methylbut-2-en-1-yl diphosphate|1-hydroxy-2-methyl-2-(E)-butenyl 4-diphosphate|1-hydroxy-2-methyl-2--butenyl 4-diphosphate|1-hydroxy-2-methyl-2--E-butenyl4-diphosphate|1-hydroxy-2-methyl-2-(e)-butenyl 4-diphosphate + H2O|Water|HO-|OH-|h2o + 2 Oxidized ferredoxin|Oxidizedferredoxin  (unknown or cytosol or extracellular)
   Genes: ispG [BSU25070]

824. cyclo(L-leucyl-L-leucyl),reduced-ferredoxin:oxygenoxidoreductase(N-hydroxylating,aromatizing)
   Cyclo(L-leucyl-L-leucyl) | (3S,6S)-3,6-Diisobutylpiperazine-2,5-dione + 3 Oxygen|O2|o2|dioxygen + 6 Reduced ferredoxin|Reducedferredoxin => 4 H2O|Water|HO-|OH-|h2o + 6 Oxidized ferredoxin|Oxidizedferredoxin + Pulcherriminicacid | 2,5-Dihydroxy-3,6-bis(2-methylpropyl)pyrazinebis-N-oxide  (unknown or cytosol or extracellular)
   Genes: cypX [BSU35060]

825. Uronate isomerase (EC 5.3.1.12)
   D-Glucuronate|Glucuronic acid|Glucuronate|D-Glucuronic acid|D-glucuronate|glucuronate <=> D-Fructuronate|D-fructuronate|D-Fructuronic acid  (unknown or cytosol or extracellular)
   Genes: uxaC [BSU12300]

826. Biosynthetic Aromatic amino acid aminotransferase beta (EC 2.6.1.57)|histidinol-phosphate aminotransferase (EC 2.6.1.9)
   L-Arogenate|L-Arogenic acid|Pretyrosine|l-arogenate + Oxaloacetate|Oxalacetic acid|Oxaloacetic acid|2-Oxobutanedioic acid|Oxosuccinic acid|keto-Oxaloacetate|oxaloacetate <=> L-Aspartate|L-Aspartic acid|2-Aminosuccinic acid|L-aspartate|Aspartate|Aspartic acid|aspartate|l-aspartate + Prephenate|Prephenic acid|prephenate|prephenate-phe|prephenate-tyr  (unknown or cytosol or extracellular)
   Genes: hisC [BSU22620]

827. Phosphoribosylaminoimidazole-succinocarboxamide synthase (EC 6.3.2.6)
   1-(5-Phospho-D-ribosyl)-5-amino-4-imidazolecarboxylate|1-(5'-Phosphoribosyl)-5-amino-4-imidazolecarboxylate|1-(5'-Phosphoribosyl)-5-amino-4-carboxyimidazole|5'-Phosphoribosyl-5-amino-4-imidazolecarboxylate|1-(5'-Phosphoribosyl)-4-carboxy-5-aminoimidazole|5'-Phosphoribosyl-4-carboxy-5-aminoimidazole|5-Amino-1-(5-phospho-D-ribosyl)imidazole-4-carboxylate|5-amino-1-(5-phospho-D-ribosyl)imidazole-4-carboxylate|5-amino-1--5-phospho-D-ribosylimidazole-4-carboxylate|1-(5-phosphoribosyl)-5-amino-4-imidazolecarboxylate + L-Aspartate|L-Aspartic acid|2-Aminosuccinic acid|L-aspartate|Aspartate|Aspartic acid|aspartate|l-aspartate + ATP|Adenosine 5'-triphosphate|atp => 1-(5-Phosphoribosyl)-4-(N-succinocarboxamide)-5-aminoimidazole|1-(5-phosphoribosyl)-4-(N-succino-carboxamide)- 5-aminoimidazole|1-(5'-Phosphoribosyl)-5-amino-4-(N-succinocarboxamide)-imidazole|1-(5'-Phosphoribosyl)-4-(N-succinocarboxamide)-5-aminoimidazole|5'-Phosphoribosyl-4-(N-succinocarboxamide)-5-aminoimidazole|(S)-2-[5-Amino-1-(5-phospho-D-ribosyl)imidazole-4- carboxamido]succinate|SAICAR|(S)-2-[5-Amino-1-(5-phospho-D-ribosyl)imidazole-4-carboxamido]succinate|S-2-5-Amino-1-(5-phospho-D-ribosyl)imidazole-4-carboxamido-succinate|5-phosphoribosyl-4-(N-succino-carboxamide)- 5-aminoimidazole|5'-phosphoribosyl-4-(n-succinocarboxamide)-5-aminoimidazole + ADP|Adenosine 5'-diphosphate|adp + 2 H+|h+ + Orthophosphate|Phosphate|Phosphoric acid|Orthophosphoric acid|phosphate|pi  (unknown or cytosol or extracellular)
   Genes: purC [BSU06450]

828. Adenylosuccinate lyase (EC 4.3.2.2)
   1-(5-Phosphoribosyl)-4-(N-succinocarboxamide)-5-aminoimidazole|1-(5-phosphoribosyl)-4-(N-succino-carboxamide)- 5-aminoimidazole|1-(5'-Phosphoribosyl)-5-amino-4-(N-succinocarboxamide)-imidazole|1-(5'-Phosphoribosyl)-4-(N-succinocarboxamide)-5-aminoimidazole|5'-Phosphoribosyl-4-(N-succinocarboxamide)-5-aminoimidazole|(S)-2-[5-Amino-1-(5-phospho-D-ribosyl)imidazole-4- carboxamido]succinate|SAICAR|(S)-2-[5-Amino-1-(5-phospho-D-ribosyl)imidazole-4-carboxamido]succinate|S-2-5-Amino-1-(5-phospho-D-ribosyl)imidazole-4-carboxamido-succinate|5-phosphoribosyl-4-(N-succino-carboxamide)- 5-aminoimidazole|5'-phosphoribosyl-4-(n-succinocarboxamide)-5-aminoimidazole <=> 1-(5'-Phosphoribosyl)-5-amino-4-imidazolecarboxamide|5'-Phosphoribosyl-5-amino-4-imidazolecarboxamide|5'-Phospho-ribosyl-5-amino-4-imidazole carboxamide|AICAR|5-Aminoimidazole-4-carboxamide ribotide|5-Phosphoribosyl-4-carbamoyl-5-aminoimidazole|5-Amino-1-(5-phospho-D-ribosyl)imidazole-4-carboxamide|5-Amino-1-(5-Phospho-D-ribosyl)imidazole-4-carboxamide|5-Amino-1--5-Phospho-D-ribosylimidazole-4-carboxamide|aicar + Fumarate|Fumaric acid|trans-Butenedioic acid|fumarate  (unknown or cytosol or extracellular)
   Genes: purB [BSU06440]

829. Argininosuccinate lyase (EC 4.3.2.1)
   N-(L-Arginino)succinate|N(omega)-(L-Arginino)succinate|L-Argininosuccinate|L-Argininosuccinic acid|L-Arginosuccinic acid|N-omega-(L-Arginino)succinate|L-argininosuccinate|2-(Nomega-L-Arginino)succinate|l-arginino-succinate <=> L-Arginine|(S)-2-Amino-5-guanidinovaleric acid|L-arginine|l-arginine + Fumarate|Fumaric acid|trans-Butenedioic acid|fumarate  (unknown or cytosol or extracellular)
   Genes: argH [BSU29440]

830. prephenatecarboxy-lyase(3-[(4R)-4-hydroxycyclohexa-1,5-dien-1-yl]-2-oxopropanoate-forming)
   Prephenate|Prephenic acid|prephenate|prephenate-phe|prephenate-tyr => 3-[(4R)-4-Hydroxycyclohexa-1,5-dien-1-yl]-2-oxopropanoate + CO2|Carbon dioxide|co2  (unknown or cytosol or extracellular)
   Genes: bacA [BSU37740]

831. 3-[(4R)-4-hydroxycyclohexa-1,5-dien-1-yl]-2-oxopropanoateisomerase
   3-[(4R)-4-Hydroxycyclohexa-1,5-dien-1-yl]-2-oxopropanoate <=> 3-[(1E,4R)-4-Hydroxycyclohex-2-en-1-ylidene]-2-oxopropanoate  (unknown or cytosol or extracellular)
   Genes: bacB [BSU37730]

832. Thymidylate kinase
   ATP|Adenosine 5'-triphosphate|atp + dTMP|Thymidine 5'-phosphate|Deoxythymidine 5'-phosphate|Thymidylic acid|5'-Thymidylic acid|Thymidine monophosphate|Deoxythymidylic acid|Thymidylate|dtmp => ADP|Adenosine 5'-diphosphate|adp + dTDP|Deoxythymidine 5'-diphosphate|dtdp  (unknown or cytosol or extracellular)
   Genes: tmk [BSU00280]

833. Nucleoside diphosphate kinase (EC 2.7.4.6)
   ATP|Adenosine 5'-triphosphate|atp + dTDP|Deoxythymidine 5'-diphosphate|dtdp => ADP|Adenosine 5'-diphosphate|adp + dTTP|Deoxythymidine triphosphate|Deoxythymidine 5'-triphosphate|TTP|ttp  (unknown or cytosol or extracellular)
   Genes: ndk [BSU22730]

834. Uridine kinase (EC 2.7.1.48) [C1]
   Cytidine|cytidine + dTTP|Deoxythymidine triphosphate|Deoxythymidine 5'-triphosphate|TTP|ttp => CMP|Cytidine-5'-monophosphate|Cytidylic acid|cmp + dTDP|Deoxythymidine 5'-diphosphate|dtdp  (unknown or cytosol or extracellular)
   Genes: udk [BSU27330]

835. D-alanine--poly(phosphoribitol) ligase subunit 1 (EC 6.1.1.13);D-alanine--poly(phosphoribitol) ligase subunit 2 (EC 6.1.1.13)(BSU38520);D-alanyl transfer protein DltB(BSU38510);Poly(glycerophosphate chain) D-alanine transfer protein DltD(BSU38530)
   45 D-Alanine|D-2-Aminopropionic acid|D-Ala|D-alanine|d-alanine + 45 ATP|Adenosine 5'-triphosphate|atp + 45(Phosphoglyceryl)-N-Acetyl-beta-D-mannosaminyl-1,4-N-acetyl-D-glucosaminyldiphosphoundecaprenol|Prenol-45n teichoic acid => 45 AMP|Adenosine 5'-monophosphate|Adenylic acid|Adenylate|5'-AMP|5'-Adenylic acid|5'-Adenosine monophosphate|Adenosine 5'-phosphate|amp + 45(Alanyl-phosphoglyceryl)-N-Acetyl-beta-D-mannosaminyl-1,4-N-acetyl-D-glucosaminyldiphosphoundecaprenol|Prenol-45n teichoic acid-alanine substituted + 45 Pyrophosphate|Pyrophosphoric acid|Diphosphate|PPi|diphosphate|pyrophosphate  (unknown or cytosol or extracellular)
   Genes: dltA [BSU38500] and dltB [BSU38510] and dltC [BSU38520] and dltD [BSU38530]

836. (2R,3S)-3-isopropylmalatehydro-lyase(2-isopropylmaleate-forming)
   (2R,3S)-3-Isopropylmalate|3-Isopropylmalate|3-Carboxy-2-hydroxy-4-methylpentanoate|2-D-threo-Hydroxy-3-carboxy-isocaproate|3-isopropylmalate|2-d-threo-hydroxy-3-carboxy-isocaproate <=> (2S)-2-Isopropylmalate|2-Isopropylmalate|2-Isopropylmalic acid|3-Carboxy-3-hydroxy-4-methylpentanoate|3-Carboxy-3-hydroxy-isocaproate|3-Carboxy-3-hydroxyisocaproate|2-Hydroxy-2-isopropylbutanedioate|3-Hydroxy-4-methyl-3-carboxypentanoate|2-isopropylmalate|3-carboxy-3-hydroxy-isocaproate  (unknown or cytosol or extracellular)
   Genes: ggt [BSU18410] or hpxW [BSU36100]

837. GTP:GTPguanylyltransferase
   2 GTP|Guanosine 5'-triphosphate|gtp => 3',5'-CyclicdiGMP + 2 Pyrophosphate|Pyrophosphoric acid|Diphosphate|PPi|diphosphate|pyrophosphate  (unknown or cytosol or extracellular)
   Genes: dgcK [BSU09120]

838. (deoxyribonucleotide)n:5'-phospho-(deoxyribonucleotide)mligase(GTP)
   5'-Phospho-DNA(m) + GTP|Guanosine 5'-triphosphate|gtp => DNA|DNAn|DNAn+1|(Deoxyribonucleotide)n|(Deoxyribonucleotide)m|(Deoxyribonucleotide)n+m|Deoxyribonucleic acid + GMP|Guanosine 5'-phosphate|Guanosine monophosphate|Guanosine 5'-monophosphate|Guanylic acid|gmp + Pyrophosphate|Pyrophosphoric acid|Diphosphate|PPi|diphosphate|pyrophosphate  (unknown or cytosol or extracellular)
   Genes: yoqV [BSU20500]

839. 1,4-alpha-glucan (glycogen) branching enzyme, Gh-13-type (EC 2.4.1.18)
   Amylose|Amylose chain|(1,4-alpha-D-Glucosyl)n|(1,4-alpha-D-Glucosyl)n+1|1,4-alpha-D-Glucan|1,4-alpha-D-glucan|(1,4-alpha-D-glucosyl)(n+1)|(1,4-alpha-D-glucosyl)(n)|(1,4-alpha-D-Glucosyl)n-1|4-{(1,4)-alpha-D-Glucosyl}(n-1)-D-glucose <=> Glycogen|glycogen  (unknown or cytosol or extracellular)
   Genes: glgB [BSU30980]

840. Deoxyinosine kinase
   ATP|Adenosine 5'-triphosphate|atp + Deoxyinosine|deoxyinosine => ADP|Adenosine 5'-diphosphate|adp + dIMP  (unknown or cytosol or extracellular)
   Genes: dgk [BSU00150]

841. ATP:proteinphosphotransferase;
   ATP|Adenosine 5'-triphosphate|atp + Protein => ADP|Adenosine 5'-diphosphate|adp + Phosphoprotein  (unknown or cytosol or extracellular)
   Genes: prkT [BSU00660] and ybdM [BSU02030] and rsbT [BSU04690] and rsbW [BSU04720] and prkC [BSU15770] and spoIIAB [BSU23460]

842. (deoxyribonucleotide)n:5'-phospho-(deoxyribonucleotide)mligase(AMP-forming)
   5'-Phospho-DNA(m) + ATP|Adenosine 5'-triphosphate|atp => AMP|Adenosine 5'-monophosphate|Adenylic acid|Adenylate|5'-AMP|5'-Adenylic acid|5'-Adenosine monophosphate|Adenosine 5'-phosphate|amp + DNA|DNAn|DNAn+1|(Deoxyribonucleotide)n|(Deoxyribonucleotide)m|(Deoxyribonucleotide)n+m|Deoxyribonucleic acid + Pyrophosphate|Pyrophosphoric acid|Diphosphate|PPi|diphosphate|pyrophosphate  (unknown or cytosol or extracellular)
   Genes: ligD [BSU13400] or yoqV [BSU20500]

843. Uridine kinase (EC 2.7.1.48) [C1]
   ATP|Adenosine 5'-triphosphate|atp + Cytidine|cytidine => ADP|Adenosine 5'-diphosphate|adp + CMP|Cytidine-5'-monophosphate|Cytidylic acid|cmp  (unknown or cytosol or extracellular)
   Genes: udk [BSU27330]

844. Riboflavin kinase (EC 2.7.1.26);FMN adenylyltransferase (EC 2.7.7.2)|Riboflavin kinase (EC 2.7.1.26)(BSU16670)
   ATP|Adenosine 5'-triphosphate|atp + Riboflavin|Lactoflavin|7,8-Dimethyl-10-ribitylisoalloxazine|Vitamin B2|riboflavin|RIBF => ADP|Adenosine 5'-diphosphate|adp + FMN|Riboflavin-5-phosphate|Flavin mononucleotide|flavin mononucleotide|fmn  (unknown or cytosol or extracellular)
   Genes: ribC [BSU16670] or ribR [BSU29300]